4 hydroxyphenylacetate catabolism in Streptomyces albus
Subsystem of Streptomyces albus (jmcamza/biotech-strains-gems), a genome-scale metabolic model of Streptomyces albus. It holds 4 reactions and 4 genes.
The model file names no subsystems; reactions are grouped by the subsystem or pathway that their identifiers have in BiGG, VMH, KEGG or MetaCyc, so a group may be only a fragment of its pathway.

- O2 + 3-4-Dihydroxyphenylacetate -> H+ + 2-Hydroxy-5-carboxymethylmuconate-Semialdehyde in the cytosol. 3 4 dihydroxyphenylacetate 2 3 dioxygenase (EC 1.13.11.15), no gene assigned.
- H2O + NAD+ + 2-Hydroxy-5-carboxymethylmuconate-Semialdehyde -> 2 H+ + NADH + 5-Carboxymethyl-2-hydroxymuconate in the cytosol. 4 carboxy 2 hydroxymuconate 6 semialdehyde dehydrogenase (EC 1.2.1.60), encoded by WP_040246109.1.
- 5-Carboxymethyl-2-hydroxymuconate -> 5-Carboxy-2-oxohept-3-enedioate in the cytosol. 5 carboxymethyl 2 hydroxymuconate delta isomerase (EC 5.3.3.10), no gene assigned.
- H+ + 5-Carboxy-2-oxohept-3-enedioate -> CO2 + 2-Hydroxyhepta-2-4-dienedioate in the cytosol. 5 carboxy 2 oxohept 3 enedioate decarboxylation, encoded by WP_040246381.1 or WP_040247879.1 or WP_040252208.1.